SRR9220387.asm1 (Gibbons-Lab/2021_microbiome_course_data): Amino acids and related molecules
Organism: an organism or community that the file does not name
20 reactions and 20 genes.
The model file names no subsystems; reactions are grouped by the subsystem or pathway that their identifiers have in BiGG, VMH, KEGG or MetaCyc, so a group may be only a fragment of its pathway.

1. Tetrahydrodipicolinate acetyltransferase (APATi), EC 2.3.1.-, 2.3.1.89
   Acetyl-CoA + H2O + 2,3,4,5-Tetrahydrodipicolinate <-> N Acetyl L 2 amino 6 oxopimelate + CoA  (cytosol)
   Genes: k141_97_70
   Rhea 13085, 13086; KEGG R04364; MetaNetX MNXR95864

2. Acetyl L L diaminopimelate aminotransferase (APTA1i)
   N Acetyl L 2 amino 6 oxopimelate + L-Glutamate -> N6 Acetyl LL 2 6 diaminopimelate + 2-Oxoglutarate  (cytosol)
   Genes: k141_51_45
   MetaNetX MNXR95903

3. N6 acetyl LL 2 6 diaminoheptanedioate amidohydrolase (ADPDA)
   N6 Acetyl LL 2 6 diaminopimelate + H2O <-> LL-2,6-Diaminoheptanedioate + Acetate  (cytosol)
   Genes: k141_96_11
   MetaNetX MNXR95477

4. Histidinol phosphate transaminase (HSTPTr), EC 2.6.1.9
   L-Glutamate + 3-(Imidazol-4-yl)-2-oxopropyl phosphate <-> 2-Oxoglutarate + L-Histidinol phosphate  (cytosol)
   Genes: k141_36_121
   Rhea 23744, 23745; KEGG R03243; MetaNetX MNXR95852

5. Ornithine transaminase (ORNTA_1), EC 2.6.1.13
   2-Oxoglutarate + L Ornithine -> L-Glutamate 5-semialdehyde + L-Glutamate  (cytosol)
   Genes: k141_152_105
   Rhea 25160, 25161; KEGG R00667; MetaNetX MNXR102220

6. Gamma glutamyltransferase (GGTAe2), EC 3.4.19.13
   Reduced glutathione + H2O <-> Cys Gly + L-Glutamate  (extracellular space)
   Genes: k141_165_109
   Rhea 28807, 28808; KEGG R00494; MetaNetX MNXR100136

7. 3 hydroxyisobutyrate dehydrogenase (HIBD)
   3-Hydroxy-2-methylpropanoate + NAD+ -> 2-Methyl-3-oxopropanoate + H+ + NADH  (cytosol)
   Genes: k141_102_29 or k141_117_13
   MetaNetX MNXR100632

8. Imidazole glycerol 3 phosphate synthase (IG3PS_1), EC 2.4.2.-, 4.1.3.-
   L-Glutamine + 5-[(5-phospho-1-deoxyribulos-1-ylamino)methylideneamino]-1-(5-phosphoribosyl)imidazole-4-carboxamide -> 5-Amino-1-(5-Phospho-D-ribosyl)imidazole-4-carboxamide + D-erythro-1-(Imidazol-4-yl)glycerol 3-phosphate + L-Glutamate + H+  (cytosol)
   Genes: k141_36_125 or (k141_36_123 and k141_36_125)
   Rhea 24793, 24794; KEGG R04558; MetaNetX MNXR100811

9. Imidazoleglycerol phosphate dehydratase (IGPDH_1), EC 4.2.1.19
   D-erythro-1-(Imidazol-4-yl)glycerol 3-phosphate -> H2O + 3-(Imidazol-4-yl)-2-oxopropyl phosphate  (cytosol)
   Genes: k141_36_122
   Rhea 11040, 11041; KEGG R03457; MetaNetX MNXR100813

10. Imidazolonepropionase (IZPN_1), EC 3.5.2.7
   4-Imidazolone-5-propanoate + H2O -> N-Formimidoyl-L-glutamate  (cytosol)
   Genes: k141_117_11
   Rhea 23660, 23661; KEGG R02288; MetaNetX MNXR100896

11. L methionine S oxide reductase  trdrd (METSR_S1), EC 1.8.4.13, 1.8.4.14
   L Methionine S oxide + Reduced thioredoxin -> H2O + L-Methionine + Oxidized thioredoxin  (cytosol)
   Genes: k141_2_165
   KEGG R02025; MetaNetX MNXR101484

12. L methionine R oxide  H2O2 (METSR_R2)
   Hydrogen peroxide + L-Methionine -> H2O + L methionine R oxide  (cytosol)
   Genes: k141_4_122
   MetaNetX MNXR101486

13. L methionine R oxide reductase  trdrd (METSR_R1)
   L methionine R oxide + Reduced thioredoxin -> H2O + L-Methionine + Oxidized thioredoxin  (cytosol)
   Genes: k141_4_122
   MetaNetX MNXR101485

14. Methylmalonate semialdehyde dehydrogenase  acylating (MMSDHir)
   CoA + S Methylmalonate semialdehyde + NAD+ -> CO2 + NADH + Propanoyl-CoA  (cytosol)
   Genes: k141_89_172
   MetaNetX MNXR101667

15. Ornithine carbamoyltransferase (OCBT_1), EC 2.1.3.3
   Carbamoyl phosphate + L Ornithine <-> L-Citrulline + H+ + Phosphate  (cytosol)
   Genes: k141_2_133 or k141_2_139
   Rhea 19513, 19514; KEGG R01398; MetaNetX MNXR102137

16. Phosphoribosyl AMP cyclohydrolase (PRAMPC_1), EC 3.5.4.19
   H2O + 1-(5-Phosphoribosyl)-AMP -> 1-(5-Phosphoribosyl)-5-[(5-phosphoribosylamino)methylideneamino]imidazole-4-carboxamide  (cytosol)
   Genes: k141_36_126
   Rhea 20049, 20050; KEGG R04037; MetaNetX MNXR103154

17. Sulfinoalanine decarboxylase (SALADC2), EC 4.1.1.15, 4.1.1.29
   L-Cysteate + H+ -> CO2 + Taurine  (cytosol)
   Rhea 25221, 25222; KEGG R01682; MetaNetX MNXR101032

18. O succinylhomoserine lyase  methanethiol (SHSL3), EC 4.2.99.9
   Methanethiol + O-Succinyl-L-homoserine -> H+ + L-Methionine + Succinate  (cytosol)
   Genes: k141_9_10
   MetaNetX MNXR104383

19. Tryptophanase  L cysteine (TRPAS1), EC 4.4.1.1, 4.4.1.28, 4.4.1.8
   L-Cysteine + H2O -> Hydrogen sulfide + Ammonium + Pyruvate  (cytosol)
   Genes: k141_9_10
   Rhea 24931, 24932; KEGG R00782; MetaNetX MNXR96994

20. 2 keto 4 methylthiobutyrate transamination (UNK5)
   2-keto-4-methylthiobutyrate + L-Aspartate -> L-Methionine + Oxaloacetate  (cytosol)
   Genes: k141_89_113
   MetaNetX MNXR105129

Genes: k141_96_11, k141_97_70, k141_51_45, k141_165_109, k141_102_29, k141_117_13, k141_36_121, k141_36_125, k141_36_123, k141_36_122, k141_117_11, k141_4_122, k141_2_165, k141_89_172, k141_2_133, k141_2_139, k141_152_105, k141_36_126, k141_9_10, k141_89_113